pcSecPichia (edkerk/pcSecYeastSpecies): Transport (part 12 of 31)
Organism: Komagataella phaffii GS115
6203 reactions and 186 genes.
The model file names no subsystems; reactions are grouped by the subsystem or pathway that their identifiers have in BiGG, VMH, KEGG or MetaCyc, so a group may be only a fragment of its pathway.

- PAS_chr2-1_0212_M8_COP_coated [endoplasmic reticulum] => PAS_chr2-1_0212_M8_COP_coated [cytoplasm]. PAS_chr2-1_0212_M8_COPII_common_ERGLA_Sec12p_Sar1p_Sec23p_Sec24p_Erv29p COPII formation, no gene assigned.
- H2O [cytoplasm] + GTP [cytoplasm] + PAS_chr2-1_0212_M8_COP_coated [cytoplasm] => H+ [cytoplasm] + Phosphate [cytoplasm] + GDP [cytoplasm] + PAS_chr2-1_0212_M8 [Golgi]. PAS_chr2-1_0212_M8_COPII_common_ERGLA_Ypt1p_Uso1p_bug1p_Bet3p_Bet5p_Trs20p_Trs23p_Trs31p_Trs33p COPII fusion, no gene assigned.
- 2 H2O [cytoplasm] + 2 GTP [cytoplasm] + PAS_chr2-1_0212_M8_GNG_G4_mature [Golgi] => 2 H+ [cytoplasm] + 2 Phosphate [cytoplasm] + 2 GDP [cytoplasm] + PAS_chr2-1_0212_M8_GNG_G4_mature_COPI_G1 [cytoplasm]. PAS chr2-1 0212 M8 GNG G4 mature GLER COPI formation Arf1p Gea2p Rer1p Erd2p Cop1p Sec26p Sec27p Sec21p Ret2p Sec28p Ret3p, no gene assigned.
- PAS_chr2-1_0212_M8_GNG_G4_mature_COPI_G1 [cytoplasm] => PAS_chr2-1_0212_mature [endoplasmic reticulum]. PAS chr2-1 0212 M8 GNG G4 mature GLER COPI uncoating and fission Rer1p Ret2p Cop1p Sec27p Sec21p Bet1p, no gene assigned.
- PAS_chr2-1_0212_mature [endoplasmic reticulum] => PAS_chr2-1_0212_folding [endoplasmic reticulum membrane]. PAS_chr2-1_0212_M8_GNG_G4_mature_GLER3_final demand, no gene assigned.
- PAS_chr2-1_0212_folding [endoplasmic reticulum membrane] => OPMT1_no_2_fwd_complex [cytoplasm]. OPMT1_no_2_fwd_complex_formation, no gene assigned.
- PAS_chr2-1_0212_folding [endoplasmic reticulum membrane] => OPMT2_no_2_fwd_complex [cytoplasm]. OPMT2_no_2_fwd_complex_formation, no gene assigned.
- PAS_chr2-1_0212_folding [endoplasmic reticulum membrane] => dolpmmer_no_1_fwd_complex [cytoplasm]. dolpmmer_no_1_fwd_complex_formation, no gene assigned.
- PAS_chr2-1_0212_folding [endoplasmic reticulum membrane] => OGLYCOS_no_2_fwd_complex [cytoplasm]. OGLYCOS_no_2_fwd_complex_formation, no gene assigned.
- PAS_chr2-1_0212_folding [endoplasmic reticulum membrane] => OGLYCOS_no_2_rvs_complex [cytoplasm]. OGLYCOS_no_2_rvs_complex_formation, no gene assigned.
- PAS_chr2-1_0226_peptide [cytoplasm] => PAS_chr2-1_0226_peptide [mitochondrion]. Importing PAS_chr2-1_0226 into m, no gene assigned.
- PAS_chr2-1_0226_subunit [mitochondrion] => PAS_chr2-1_0226_subunit [cytoplasm]. export PAS_chr2-1_0226 subunit from m, no gene assigned.
- PAS_chr2-1_0226_subunit [mitochondrion] => PAS_chr2-1_0226_subunit [cytoplasm]. export PAS_chr2-1_0226 subunit from m, no gene assigned.
- PAS_chr2-1_0230_peptide [cytoplasm] => PAS_chr2-1_0230_peptide [mitochondrion]. Importing PAS_chr2-1_0230 into m, no gene assigned.
- PAS_chr2-1_0230_subunit [mitochondrion] => PAS_chr2-1_0230_subunit [cytoplasm]. export PAS_chr2-1_0230 subunit from m, no gene assigned.
- PAS_chr2-1_0230_subunit [mitochondrion] => PAS_chr2-1_0230_subunit [cytoplasm]. export PAS_chr2-1_0230 subunit from m, no gene assigned.
- 14 H2O [cytoplasm] + 14 ATP [cytoplasm] + PAS_chr2-1_0235_translocate_3 [cytoplasm] => 14 H+ [cytoplasm] + 14 Phosphate [cytoplasm] + 14 ADP [cytoplasm] + PAS_chr2-1_0235 [endoplasmic reticulum]. PAS_chr2-1_0235_Post_translation_PSTA_sec_BIP_NEFS_complex, no gene assigned.
- H2O [cytoplasm] + PAS_chr2-1_0235_translocate_3 [cytoplasm] => PAS_chr2-1_0235 [endoplasmic reticulum] + PAS_chr2-1_0235_sp [endoplasmic reticulum]. PAS_chr2-1_0235_Signal peptidase, no gene assigned.
- PAS_chr2-1_0235_sp [endoplasmic reticulum] => PAS_chr2-1_0235_sp [cytoplasm]. PAS_chr2-1_0235_export sp to cytosol, no gene assigned.
- 8 Ubiquitin_for_Transfer [cytoplasm] + PAS_chr2-1_0235_M9_misf_G5 [endoplasmic reticulum] => 8 Ubiquitin [cytoplasm] + PAS_chr2-1_0235_M9_misf_G6 [cytoplasm]. PAS_chr2-1_0235_M9_Survaliancecplx formation of misfoled protein_Yos9p_Hrd1p_Hrd3p, no gene assigned.
- PAS_chr2-1_0235_M9_misf_G6 [cytoplasm] => 2 N-Acetyl-D-glucosamine 1-phosphate [cytoplasm] + 7 D-Mannose [endoplasmic reticulum] + PAS_chr2-1_0235_misfolding [cytoplasm]. PAS chr2-1 0235 M9 ERAD sec Dsk2p Rad23p Png1p Uba1p complex, no gene assigned.
- PAS_chr2-1_0235_M8_COP_coated [endoplasmic reticulum] => PAS_chr2-1_0235_M8_COP_coated [cytoplasm]. PAS_chr2-1_0235_M8_COPII_common_ERGLA_Sec12p_Sar1p_Sec23p_Sec24p_Erv29p COPII formation, no gene assigned.
- H2O [cytoplasm] + GTP [cytoplasm] + PAS_chr2-1_0235_M8_COP_coated [cytoplasm] => H+ [cytoplasm] + Phosphate [cytoplasm] + GDP [cytoplasm] + PAS_chr2-1_0235_M8 [Golgi]. PAS_chr2-1_0235_M8_COPII_common_ERGLA_Ypt1p_Uso1p_bug1p_Bet3p_Bet5p_Trs20p_Trs23p_Trs31p_Trs33p COPII fusion, no gene assigned.
- H2O [cytoplasm] + GTP [cytoplasm] + PAS_chr2-1_0235_M8_GNG_G4_mature [Golgi] => H+ [cytoplasm] + Phosphate [cytoplasm] + GDP [cytoplasm] + PAS_chr2-1_0235_folding [cell envelope]. PAS chr2-1 0235 M8 GNG G4 mature LDSV Arf1p Sec3p Sec5p Sec6p Sec8p Sec10p Sec15p Exo70p Exo84p Sec4p Chc1p Clc1p, no gene assigned.
- PAS_chr2-1_0235_folding [cell envelope] => PIt2r_no_3_fwd_complex [cytoplasm]. PIt2r_no_3_fwd_complex_formation, no gene assigned.
- PAS_chr2-1_0235_folding [cell envelope] => PIt2r_no_3_rvs_complex [cytoplasm]. PIt2r_no_3_rvs_complex_formation, no gene assigned.
- PAS_chr2-1_0238_peptide [cytoplasm] => PAS_chr2-1_0238_peptide [mitochondrion]. Importing PAS_chr2-1_0238 into m, no gene assigned.
- PAS_chr2-1_0238_subunit [mitochondrion] => PAS_chr2-1_0238_subunit [cytoplasm]. export PAS_chr2-1_0238 subunit from m, no gene assigned.
- PAS_chr2-1_0238_subunit [mitochondrion] => PAS_chr2-1_0238_subunit [cytoplasm]. export PAS_chr2-1_0238 subunit from m, no gene assigned.
- PAS_chr2-1_0242_peptide [cytoplasm] => PAS_chr2-1_0242_peptide [vacuole]. Importing PAS_chr2-1_0242 into v, no gene assigned.
- PAS_chr2-1_0242_subunit [vacuole] => PAS_chr2-1_0242_subunit [cytoplasm]. export PAS_chr2-1_0242 subunit from v, no gene assigned.
- PAS_chr2-1_0242_subunit [vacuole] => PAS_chr2-1_0242_subunit [cytoplasm]. export PAS_chr2-1_0242 subunit from v, no gene assigned.
- 19 H2O [cytoplasm] + 19 ATP [cytoplasm] + PAS_chr2-1_0256_translocate_3 [cytoplasm] => 19 H+ [cytoplasm] + 19 Phosphate [cytoplasm] + 19 ADP [cytoplasm] + PAS_chr2-1_0256 [endoplasmic reticulum]. PAS_chr2-1_0256_Post_translation_PSTA_sec_BIP_NEFS_complex, no gene assigned.
- H2O [cytoplasm] + PAS_chr2-1_0256_translocate_3 [cytoplasm] => PAS_chr2-1_0256 [endoplasmic reticulum] + PAS_chr2-1_0256_sp [endoplasmic reticulum]. PAS_chr2-1_0256_Signal peptidase, no gene assigned.
- PAS_chr2-1_0256_sp [endoplasmic reticulum] => PAS_chr2-1_0256_sp [cytoplasm]. PAS_chr2-1_0256_export sp to cytosol, no gene assigned.
- 8 Ubiquitin_for_Transfer [cytoplasm] + PAS_chr2-1_0256_M9_misf_G5 [endoplasmic reticulum] => 8 Ubiquitin [cytoplasm] + PAS_chr2-1_0256_M9_misf_G6 [cytoplasm]. PAS chr2-1 0256 M9 ERADM sec Sbh1p Sss1p Ssh1p Cdc48p Ubx2p Ufd1p Npl4p complex, no gene assigned.
- PAS_chr2-1_0256_M9_misf_G6 [cytoplasm] => 2 N-Acetyl-D-glucosamine 1-phosphate [cytoplasm] + 7 D-Mannose [endoplasmic reticulum] + PAS_chr2-1_0256_misfolding [cytoplasm]. PAS chr2-1 0256 M9 ERAD sec Dsk2p Rad23p Png1p Uba1p complex, no gene assigned.
- PAS_chr2-1_0256_M8_COP_coated [endoplasmic reticulum] => PAS_chr2-1_0256_M8_COP_coated [cytoplasm]. PAS_chr2-1_0256_M8_COPII_common_ERGLA_Sec12p_Sar1p_Sec23p_Sec24p_Erv29p COPII formation, no gene assigned.
- H2O [cytoplasm] + GTP [cytoplasm] + PAS_chr2-1_0256_M8_COP_coated [cytoplasm] => H+ [cytoplasm] + Phosphate [cytoplasm] + GDP [cytoplasm] + PAS_chr2-1_0256_M8 [Golgi]. PAS_chr2-1_0256_M8_COPII_common_ERGLA_Ypt1p_Uso1p_bug1p_Bet3p_Bet5p_Trs20p_Trs23p_Trs31p_Trs33p COPII fusion, no gene assigned.
- 2 H2O [cytoplasm] + 2 GTP [cytoplasm] + PAS_chr2-1_0256_M8_GNG_G4_mature [Golgi] => 2 H+ [cytoplasm] + 2 Phosphate [cytoplasm] + 2 GDP [cytoplasm] + PAS_chr2-1_0256_M8_GNG_G4_mature_COPI_G1 [cytoplasm]. PAS chr2-1 0256 M8 GNG G4 mature GLER COPI formation Arf1p Gea2p Rer1p Erd2p Cop1p Sec26p Sec27p Sec21p Ret2p Sec28p Ret3p, no gene assigned.
- PAS_chr2-1_0256_M8_GNG_G4_mature_COPI_G1 [cytoplasm] => PAS_chr2-1_0256_mature [endoplasmic reticulum]. PAS chr2-1 0256 M8 GNG G4 mature GLER COPI uncoating and fission Rer1p Ret2p Cop1p Sec27p Sec21p Bet1p, no gene assigned.
- PAS_chr2-1_0256_mature [endoplasmic reticulum] => PAS_chr2-1_0256_folding [endoplasmic reticulum membrane]. PAS_chr2-1_0256_M8_GNG_G4_mature_GLER3_final demand, no gene assigned.
- PAS_chr2-1_0256_folding [endoplasmic reticulum membrane] => OPMT1_no_1_fwd_complex [cytoplasm]. OPMT1_no_1_fwd_complex_formation, no gene assigned.
- PAS_chr2-1_0256_folding [endoplasmic reticulum membrane] => OPMT2_no_1_fwd_complex [cytoplasm]. OPMT2_no_1_fwd_complex_formation, no gene assigned.
- PAS_chr2-1_0256_folding [endoplasmic reticulum membrane] => dolpmmer_no_3_fwd_complex [cytoplasm]. dolpmmer_no_3_fwd_complex_formation, no gene assigned.
- PAS_chr2-1_0256_folding [endoplasmic reticulum membrane] => OGLYCOS_no_1_fwd_complex [cytoplasm]. OGLYCOS_no_1_fwd_complex_formation, no gene assigned.
- PAS_chr2-1_0256_folding [endoplasmic reticulum membrane] => OGLYCOS_no_1_rvs_complex [cytoplasm]. OGLYCOS_no_1_rvs_complex_formation, no gene assigned.
- 11 H2O [cytoplasm] + 11 ATP [cytoplasm] + PAS_chr2-1_0257_translocate_3 [cytoplasm] => 11 H+ [cytoplasm] + 11 Phosphate [cytoplasm] + 11 ADP [cytoplasm] + PAS_chr2-1_0257 [endoplasmic reticulum]. PAS_chr2-1_0257_Post_translation_PSTA_sec_BIP_NEFS_complex, no gene assigned.
- H2O [cytoplasm] + PAS_chr2-1_0257_translocate_3 [cytoplasm] => PAS_chr2-1_0257 [endoplasmic reticulum] + PAS_chr2-1_0257_sp [endoplasmic reticulum]. PAS_chr2-1_0257_Signal peptidase, no gene assigned.
- PAS_chr2-1_0257_sp [endoplasmic reticulum] => PAS_chr2-1_0257_sp [cytoplasm]. PAS_chr2-1_0257_export sp to cytosol, no gene assigned.
- 8 Ubiquitin_for_Transfer [cytoplasm] + PAS_chr2-1_0257_GPI_G6_OG_M1_M9_misf_G5 [endoplasmic reticulum] => 8 Ubiquitin [cytoplasm] + PAS_chr2-1_0257_GPI_G6_OG_M1_M9_misf_G6 [cytoplasm]. PAS_chr2-1_0257_GPI_G6_OG_M1_M9_Survaliancecplx formation of misfoled protein_Yos9p_Hrd1p_Hrd3p, no gene assigned.
- PAS_chr2-1_0257_GPI_G6_OG_M1_M9_misf_G6 [cytoplasm] => 2 N-Acetyl-D-glucosamine 1-phosphate [cytoplasm] + 8 D-Mannose [endoplasmic reticulum] + PAS_chr2-1_0257_misfolding [cytoplasm]. PAS chr2-1 0257 GPI G6 OG M1 M9 ERAD sec Dsk2p Rad23p Png1p Uba1p complex, no gene assigned.
- PAS_chr2-1_0257_GPI_G6_OG_M1_M8_GPI_G1_COP [endoplasmic reticulum] => PAS_chr2-1_0257_GPI_G6_OG_M1_M8_GPI_G2_COP [cytoplasm]. PAS_chr2-1_0257_GPI_G6_OG_M1_M8_COPII_GPI_ERGLB_Sec13p_Sec31p_Sec16p_Sed4p_Sec5p_Sec17p COPII formation, no gene assigned.
- H2O [cytoplasm] + GTP [cytoplasm] + PAS_chr2-1_0257_GPI_G6_OG_M1_M8_GPI_G2_COP [cytoplasm] => H+ [cytoplasm] + Phosphate [cytoplasm] + GDP [cytoplasm] + PAS_chr2-1_0257_GPI_G6_OG_M1_M8 [Golgi]. PAS_chr2-1_0257_GPI_G6_OG_M1_M8_COPII_GPI_ERGLB_Ypt1p_Uso1p_Bet3p_Bet5p_Trs20p_Trs23p_Trs31p_Trs33p_complex COPII fusion, no gene assigned.
- 4 H2O [cytoplasm] + 4 GTP [cytoplasm] + PAS_chr2-1_0257_GPI_G6_OG_M1_M8_GNG_G4_GOG_G1_mature [Golgi] => 4 H+ [cytoplasm] + 4 Phosphate [cytoplasm] + 4 GDP [cytoplasm] + PAS_chr2-1_0257_folding [vacuolar membrane]. PAS_chr2-1_0257_GPI_G6_OG_M1_M8_GNG_G4_GOG_G1_mature_Direct vacuol transit pathway_Apl6p_Aps3p_Apm3p_Apl5p_Vam3p_Clc1p_Chc1p_Arf1p_Swa2p_Vps1p, no gene assigned.
- PAS_chr2-1_0257_folding [vacuolar membrane] => ADNt2_no_1_fwd_complex [cytoplasm]. ADNt2_no_1_fwd_complex_formation, no gene assigned.
- PAS_chr2-1_0257_folding [vacuolar membrane] => CYTDt2_no_1_fwd_complex [cytoplasm]. CYTDt2_no_1_fwd_complex_formation, no gene assigned.
- PAS_chr2-1_0257_folding [vacuolar membrane] => URIt2_no_1_fwd_complex [cytoplasm]. URIt2_no_1_fwd_complex_formation, no gene assigned.
- 44 H2O [cytoplasm] + 44 ATP [cytoplasm] + PAS_chr2-1_0263_translocate_3 [cytoplasm] => 44 H+ [cytoplasm] + 44 Phosphate [cytoplasm] + 44 ADP [cytoplasm] + PAS_chr2-1_0263 [endoplasmic reticulum]. PAS_chr2-1_0263_Post_translation_PSTA_sec_BIP_NEFS_complex, no gene assigned.
- H2O [cytoplasm] + PAS_chr2-1_0263_translocate_3 [cytoplasm] => PAS_chr2-1_0263 [endoplasmic reticulum] + PAS_chr2-1_0263_sp [endoplasmic reticulum]. PAS_chr2-1_0263_Signal peptidase, no gene assigned.
- PAS_chr2-1_0263_sp [endoplasmic reticulum] => PAS_chr2-1_0263_sp [cytoplasm]. PAS_chr2-1_0263_export sp to cytosol, no gene assigned.
- 8 Ubiquitin_for_Transfer [cytoplasm] + PAS_chr2-1_0263_M9_misf_G5 [endoplasmic reticulum] => 8 Ubiquitin [cytoplasm] + PAS_chr2-1_0263_M9_misf_G6 [cytoplasm]. PAS chr2-1 0263 M9 ERADM sec Sbh1p Sss1p Ssh1p Cdc48p Ubx2p Ufd1p Npl4p complex, no gene assigned.
- PAS_chr2-1_0263_M9_misf_G6 [cytoplasm] => 6 N-Acetyl-D-glucosamine 1-phosphate [cytoplasm] + 21 D-Mannose [endoplasmic reticulum] + PAS_chr2-1_0263_misfolding [cytoplasm]. PAS chr2-1 0263 M9 ERAD sec Dsk2p Rad23p Png1p Uba1p complex, no gene assigned.
- PAS_chr2-1_0263_M8_COP_coated [endoplasmic reticulum] => PAS_chr2-1_0263_M8_COP_coated [cytoplasm]. PAS_chr2-1_0263_M8_COPII_common_ERGLA_Sec12p_Sar1p_Sec23p_Sec24p_Erv29p COPII formation, no gene assigned.
- H2O [cytoplasm] + GTP [cytoplasm] + PAS_chr2-1_0263_M8_COP_coated [cytoplasm] => H+ [cytoplasm] + Phosphate [cytoplasm] + GDP [cytoplasm] + PAS_chr2-1_0263_M8 [Golgi]. PAS_chr2-1_0263_M8_COPII_common_ERGLA_Ypt1p_Uso1p_bug1p_Bet3p_Bet5p_Trs20p_Trs23p_Trs31p_Trs33p COPII fusion, no gene assigned.
- 2 H2O [cytoplasm] + 2 GTP [cytoplasm] + PAS_chr2-1_0263_M8_GNG_G4_mature [Golgi] => 2 H+ [cytoplasm] + 2 Phosphate [cytoplasm] + 2 GDP [cytoplasm] + PAS_chr2-1_0263_M8_GNG_G4_mature_COPI_G1 [cytoplasm]. PAS chr2-1 0263 M8 GNG G4 mature GLER COPI formation Arf1p Gea2p Rer1p Erd2p Cop1p Sec26p Sec27p Sec21p Ret2p Sec28p Ret3p, no gene assigned.
- PAS_chr2-1_0263_M8_GNG_G4_mature_COPI_G1 [cytoplasm] => PAS_chr2-1_0263_mature [endoplasmic reticulum]. PAS chr2-1 0263 M8 GNG G4 mature GLER COPI uncoating and fission Rer1p Ret2p Cop1p Sec27p Sec21p Bet1p, no gene assigned.
- PAS_chr2-1_0263_mature [endoplasmic reticulum] => PAS_chr2-1_0263_folding [endoplasmic reticulum membrane]. PAS_chr2-1_0263_M8_GNG_G4_mature_GLER3_final demand, no gene assigned.
- PAS_chr3_0602_folding [endoplasmic reticulum membrane] + PAS_chr2-1_0263_folding [endoplasmic reticulum membrane] => 13GS_no_3_fwd_complex [cytoplasm]. 13GS_no_3_fwd_complex_formation, no gene assigned.
- 14 H2O [cytoplasm] + 14 ATP [cytoplasm] + PAS_chr2-1_0279_translocate_3 [cytoplasm] => 14 H+ [cytoplasm] + 14 Phosphate [cytoplasm] + 14 ADP [cytoplasm] + PAS_chr2-1_0279 [endoplasmic reticulum]. PAS_chr2-1_0279_Post_translation_PSTA_sec_BIP_NEFS_complex, no gene assigned.
- H2O [cytoplasm] + PAS_chr2-1_0279_translocate_3 [cytoplasm] => PAS_chr2-1_0279 [endoplasmic reticulum] + PAS_chr2-1_0279_sp [endoplasmic reticulum]. PAS_chr2-1_0279_Signal peptidase, no gene assigned.
- PAS_chr2-1_0279_sp [endoplasmic reticulum] => PAS_chr2-1_0279_sp [cytoplasm]. PAS_chr2-1_0279_export sp to cytosol, no gene assigned.
- 8 Ubiquitin_for_Transfer [cytoplasm] + PAS_chr2-1_0279_misf_G5 [endoplasmic reticulum] => 8 Ubiquitin [cytoplasm] + PAS_chr2-1_0279_misf_G6 [cytoplasm]. PAS_chr2-1_0279_ERADM_sec_Sbh1p_Sss1p_Ssh1p_Cdc48p_Ubx2p_Ufd1p_Npl4p_complex, no gene assigned.
- PAS_chr2-1_0279_COP_coated [endoplasmic reticulum] => PAS_chr2-1_0279_COP_coated [cytoplasm]. PAS_chr2-1_0279_COPII_common_ERGLA_Sec12p_Sar1p_Sec23p_Sec24p_Erv29p COPII formation, no gene assigned.
- H2O [cytoplasm] + GTP [cytoplasm] + PAS_chr2-1_0279_COP_coated [cytoplasm] => H+ [cytoplasm] + Phosphate [cytoplasm] + GDP [cytoplasm] + PAS_chr2-1_0279 [Golgi]. PAS_chr2-1_0279_COPII_common_ERGLA_Ypt1p_Uso1p_bug1p_Bet3p_Bet5p_Trs20p_Trs23p_Trs31p_Trs33p COPII fusion, no gene assigned.
- 2 H2O [cytoplasm] + 2 GTP [cytoplasm] + PAS_chr2-1_0279_mature [Golgi] => 2 H+ [cytoplasm] + 2 Phosphate [cytoplasm] + 2 GDP [cytoplasm] + PAS_chr2-1_0279_mature_COPI_G1 [cytoplasm]. PAS chr2-1 0279 mature GLER COPI formation Arf1p Gea2p Rer1p Erd2p Cop1p Sec26p Sec27p Sec21p Ret2p Sec28p Ret3p, no gene assigned.
- PAS_chr2-1_0279_mature_COPI_G1 [cytoplasm] => PAS_chr2-1_0279_mature [endoplasmic reticulum]. PAS chr2-1 0279 mature GLER COPI uncoating and fission Rer1p Ret2p Cop1p Sec27p Sec21p Bet1p, no gene assigned.
- PAS_chr2-1_0279_mature [endoplasmic reticulum] => PAS_chr2-1_0279_folding [endoplasmic reticulum membrane]. PAS_chr2-1_0279_mature_GLER3_final demand, no gene assigned.
- PAS_chr2-1_0279_folding [endoplasmic reticulum membrane] => DAGL_PP_no_1_fwd_complex [cytoplasm]. DAGL_PP_no_1_fwd_complex_formation, no gene assigned.
- PAS_chr2-1_0279_folding [endoplasmic reticulum membrane] => MAGL_PP_no_1_fwd_complex [cytoplasm]. MAGL_PP_no_1_fwd_complex_formation, no gene assigned.
- PAS_chr2-1_0279_folding [endoplasmic reticulum membrane] => AGL_PP_no_1_fwd_complex [cytoplasm]. AGL_PP_no_1_fwd_complex_formation, no gene assigned.
- PAS_chr2-1_0279_folding [endoplasmic reticulum membrane] => PAL_PP_no_1_fwd_complex [cytoplasm]. PAL_PP_no_1_fwd_complex_formation, no gene assigned.
- PAS_chr2-1_0279_folding [endoplasmic reticulum membrane] => TAGL_PP_no_5_fwd_complex [cytoplasm]. TAGL_PP_no_5_fwd_complex_formation, no gene assigned.
- 37 H2O [cytoplasm] + 37 ATP [cytoplasm] + PAS_chr2-1_0280_translocate_3 [cytoplasm] => 37 H+ [cytoplasm] + 37 Phosphate [cytoplasm] + 37 ADP [cytoplasm] + PAS_chr2-1_0280 [endoplasmic reticulum]. PAS_chr2-1_0280_Post_translation_PSTA_sec_BIP_NEFS_complex, no gene assigned.
- H2O [cytoplasm] + PAS_chr2-1_0280_translocate_3 [cytoplasm] => PAS_chr2-1_0280 [endoplasmic reticulum] + PAS_chr2-1_0280_sp [endoplasmic reticulum]. PAS_chr2-1_0280_Signal peptidase, no gene assigned.
- PAS_chr2-1_0280_sp [endoplasmic reticulum] => PAS_chr2-1_0280_sp [cytoplasm]. PAS_chr2-1_0280_export sp to cytosol, no gene assigned.
- 8 Ubiquitin_for_Transfer [cytoplasm] + PAS_chr2-1_0280_OG_M1_M9_misf_G5 [endoplasmic reticulum] => 8 Ubiquitin [cytoplasm] + PAS_chr2-1_0280_OG_M1_M9_misf_G6 [cytoplasm]. PAS_chr2-1_0280_OG_M1_M9_Survaliancecplx formation of misfoled protein_Yos9p_Hrd1p_Hrd3p, no gene assigned.
- PAS_chr2-1_0280_OG_M1_M9_misf_G6 [cytoplasm] => 4 N-Acetyl-D-glucosamine 1-phosphate [cytoplasm] + 15 D-Mannose [endoplasmic reticulum] + PAS_chr2-1_0280_misfolding [cytoplasm]. PAS chr2-1 0280 OG M1 M9 ERAD sec Dsk2p Rad23p Png1p Uba1p complex, no gene assigned.
- PAS_chr2-1_0280_OG_M1_M8_COP_coated [endoplasmic reticulum] => PAS_chr2-1_0280_OG_M1_M8_COP_coated [cytoplasm]. PAS_chr2-1_0280_OG_M1_M8_COPII_common_ERGLA_Sec12p_Sar1p_Sec23p_Sec24p_Erv29p COPII formation, no gene assigned.
- H2O [cytoplasm] + GTP [cytoplasm] + PAS_chr2-1_0280_OG_M1_M8_COP_coated [cytoplasm] => H+ [cytoplasm] + Phosphate [cytoplasm] + GDP [cytoplasm] + PAS_chr2-1_0280_OG_M1_M8 [Golgi]. PAS_chr2-1_0280_OG_M1_M8_COPII_common_ERGLA_Ypt1p_Uso1p_bug1p_Bet3p_Bet5p_Trs20p_Trs23p_Trs31p_Trs33p COPII fusion, no gene assigned.
- H2O [cytoplasm] + GTP [cytoplasm] + PAS_chr2-1_0280_OG_M1_M8_GNG_G4_GOG_G1_mature [Golgi] => H+ [cytoplasm] + Phosphate [cytoplasm] + GDP [cytoplasm] + PAS_chr2-1_0280_folding [cell envelope]. PAS chr2-1 0280 OG M1 M8 GNG G4 GOG G1 mature LDSV Arf1p Sec3p Sec5p Sec6p Sec8p Sec10p Sec15p Exo70p Exo84p Sec4p Chc1p Clc1p, no gene assigned.
- PAS_chr2-1_0280_folding [cell envelope] => EPISTt_no_1_fwd_complex [cytoplasm]. EPISTt_no_1_fwd_complex_formation, no gene assigned.
- PAS_chr2-1_0280_folding [cell envelope] => EPISTt_no_1_rvs_complex [cytoplasm]. EPISTt_no_1_rvs_complex_formation, no gene assigned.
- PAS_chr2-1_0280_folding [cell envelope] => ERGSTt_no_1_fwd_complex [cytoplasm]. ERGSTt_no_1_fwd_complex_formation, no gene assigned.
- PAS_chr2-1_0280_folding [cell envelope] => ERGSTt_no_1_rvs_complex [cytoplasm]. ERGSTt_no_1_rvs_complex_formation, no gene assigned.
- PAS_chr2-1_0280_folding [cell envelope] => ZYMSTt_no_1_fwd_complex [cytoplasm]. ZYMSTt_no_1_fwd_complex_formation, no gene assigned.
- PAS_chr2-1_0280_folding [cell envelope] => ZYMSTt_no_1_rvs_complex [cytoplasm]. ZYMSTt_no_1_rvs_complex_formation, no gene assigned.
- PAS_chr2-1_0280_folding [cell envelope] => FECOSTt_no_1_fwd_complex [cytoplasm]. FECOSTt_no_1_fwd_complex_formation, no gene assigned.
- PAS_chr2-1_0280_folding [cell envelope] => FECOSTt_no_1_rvs_complex [cytoplasm]. FECOSTt_no_1_rvs_complex_formation, no gene assigned.
- PAS_chr2-1_0280_folding [cell envelope] => LANOSTt_no_1_fwd_complex [cytoplasm]. LANOSTt_no_1_fwd_complex_formation, no gene assigned.
- PAS_chr2-1_0280_folding [cell envelope] => LANOSTt_no_1_rvs_complex [cytoplasm]. LANOSTt_no_1_rvs_complex_formation, no gene assigned.
- 11 H2O [cytoplasm] + 11 ATP [cytoplasm] + PAS_chr2-1_0303_translocate_3 [cytoplasm] => 11 H+ [cytoplasm] + 11 Phosphate [cytoplasm] + 11 ADP [cytoplasm] + PAS_chr2-1_0303 [endoplasmic reticulum]. PAS_chr2-1_0303_Post_translation_PSTA_sec_BIP_NEFS_complex, no gene assigned.
- H2O [cytoplasm] + PAS_chr2-1_0303_translocate_3 [cytoplasm] => PAS_chr2-1_0303 [endoplasmic reticulum] + PAS_chr2-1_0303_sp [endoplasmic reticulum]. PAS_chr2-1_0303_Signal peptidase, no gene assigned.
- PAS_chr2-1_0303_sp [endoplasmic reticulum] => PAS_chr2-1_0303_sp [cytoplasm]. PAS_chr2-1_0303_export sp to cytosol, no gene assigned.
- 8 Ubiquitin_for_Transfer [cytoplasm] + PAS_chr2-1_0303_misf_G5 [endoplasmic reticulum] => 8 Ubiquitin [cytoplasm] + PAS_chr2-1_0303_misf_G6 [cytoplasm]. PAS_chr2-1_0303_ERADM_sec_Sbh1p_Sss1p_Ssh1p_Cdc48p_Ubx2p_Ufd1p_Npl4p_complex, no gene assigned.
- PAS_chr2-1_0303_COP_coated [endoplasmic reticulum] => PAS_chr2-1_0303_COP_coated [cytoplasm]. PAS_chr2-1_0303_COPII_common_ERGLA_Sec12p_Sar1p_Sec23p_Sec24p_Erv29p COPII formation, no gene assigned.
- H2O [cytoplasm] + GTP [cytoplasm] + PAS_chr2-1_0303_COP_coated [cytoplasm] => H+ [cytoplasm] + Phosphate [cytoplasm] + GDP [cytoplasm] + PAS_chr2-1_0303 [Golgi]. PAS_chr2-1_0303_COPII_common_ERGLA_Ypt1p_Uso1p_bug1p_Bet3p_Bet5p_Trs20p_Trs23p_Trs31p_Trs33p COPII fusion, no gene assigned.
- 2 H2O [cytoplasm] + 2 GTP [cytoplasm] + PAS_chr2-1_0303_mature [Golgi] => 2 H+ [cytoplasm] + 2 Phosphate [cytoplasm] + 2 GDP [cytoplasm] + PAS_chr2-1_0303_mature_COPI_G1 [cytoplasm]. PAS chr2-1 0303 mature GLER COPI formation Arf1p Gea2p Rer1p Erd2p Cop1p Sec26p Sec27p Sec21p Ret2p Sec28p Ret3p, no gene assigned.
- PAS_chr2-1_0303_mature_COPI_G1 [cytoplasm] => PAS_chr2-1_0303_mature [endoplasmic reticulum]. PAS chr2-1 0303 mature GLER COPI uncoating and fission Rer1p Ret2p Cop1p Sec27p Sec21p Bet1p, no gene assigned.
- PAS_chr2-1_0303_mature [endoplasmic reticulum] => PAS_chr2-1_0303_folding [endoplasmic reticulum membrane]. PAS_chr2-1_0303_mature_GLER3_final demand, no gene assigned.
- PAS_chr2-1_0303_folding [endoplasmic reticulum membrane] => PIACGT_no_1_fwd_complex [cytoplasm]. PIACGT_no_1_fwd_complex_formation, no gene assigned.
- PAS_chr2-1_0303_folding [endoplasmic reticulum membrane] => PIACGT_no_1_rvs_complex [cytoplasm]. PIACGT_no_1_rvs_complex_formation, no gene assigned.
- 20 H2O [cytoplasm] + 20 ATP [cytoplasm] + PAS_chr2-1_0307_translocate_3 [cytoplasm] => 20 H+ [cytoplasm] + 20 Phosphate [cytoplasm] + 20 ADP [cytoplasm] + PAS_chr2-1_0307 [endoplasmic reticulum]. PAS_chr2-1_0307_Post_translation_PSTA_sec_BIP_NEFS_complex, no gene assigned.
- H2O [cytoplasm] + PAS_chr2-1_0307_translocate_3 [cytoplasm] => PAS_chr2-1_0307 [endoplasmic reticulum] + PAS_chr2-1_0307_sp [endoplasmic reticulum]. PAS_chr2-1_0307_Signal peptidase, no gene assigned.
- PAS_chr2-1_0307_sp [endoplasmic reticulum] => PAS_chr2-1_0307_sp [cytoplasm]. PAS_chr2-1_0307_export sp to cytosol, no gene assigned.
- 8 Ubiquitin_for_Transfer [cytoplasm] + PAS_chr2-1_0307_M9_misf_G5 [endoplasmic reticulum] => 8 Ubiquitin [cytoplasm] + PAS_chr2-1_0307_M9_misf_G6 [cytoplasm]. PAS_chr2-1_0307_M9_Survaliancecplx formation of misfoled protein_Yos9p_Hrd1p_Hrd3p, no gene assigned.
- PAS_chr2-1_0307_M9_misf_G6 [cytoplasm] => 10 N-Acetyl-D-glucosamine 1-phosphate [cytoplasm] + 35 D-Mannose [endoplasmic reticulum] + PAS_chr2-1_0307_misfolding [cytoplasm]. PAS chr2-1 0307 M9 ERAD sec Dsk2p Rad23p Png1p Uba1p complex, no gene assigned.
- PAS_chr2-1_0307_M8_COP_coated [endoplasmic reticulum] => PAS_chr2-1_0307_M8_COP_coated [cytoplasm]. PAS_chr2-1_0307_M8_COPII_common_ERGLA_Sec12p_Sar1p_Sec23p_Sec24p_Erv29p COPII formation, no gene assigned.
- H2O [cytoplasm] + GTP [cytoplasm] + PAS_chr2-1_0307_M8_COP_coated [cytoplasm] => H+ [cytoplasm] + Phosphate [cytoplasm] + GDP [cytoplasm] + PAS_chr2-1_0307_M8 [Golgi]. PAS_chr2-1_0307_M8_COPII_common_ERGLA_Ypt1p_Uso1p_Bet3p_Bet5p_Trs20p_Trs23p_Trs31p_Trs33p COPII fusion, no gene assigned.
- H2O [cytoplasm] + GTP [cytoplasm] + PAS_chr2-1_0307_M8_GNG_G4_mature [Golgi] => H+ [cytoplasm] + Phosphate [cytoplasm] + GDP [cytoplasm] + PAS_chr2-1_0307_M8_GNG_G4_mature [cell envelope]. PAS chr2-1 0307 M8 GNG G4 mature HDSVI Arf1p Pep12p Swa2p Chc1p Clc1p Apl4p Apl2p Apm1p Aps1p, no gene assigned.
- H2O [cytoplasm] + GTP [cytoplasm] + PAS_chr2-1_0307_M8_GNG_G4_mature [cell envelope] => H+ [cytoplasm] + Phosphate [cytoplasm] + GDP [cytoplasm] + PAS_chr2-1_0307_folding [extracellular]. PAS chr2-1 0307 M8 GNG G4 mature HDSVII Vps1p Chc1p Clc1p, no gene assigned.
- PAS_chr2-1_0307_folding [extracellular] => MAOX_no_1_fwd_complex [cytoplasm]. MAOX_no_1_fwd_complex_formation, no gene assigned.
- PAS_chr2-1_0307_folding [extracellular] => 13DAMPPO_no_1_fwd_complex [cytoplasm]. 13DAMPPO_no_1_fwd_complex_formation, no gene assigned.
- PAS_chr2-1_0307_folding [extracellular] => PAOX_no_1_fwd_complex [cytoplasm]. PAOX_no_1_fwd_complex_formation, no gene assigned.
- PAS_chr2-1_0344_peptide [cytoplasm] => PAS_chr2-1_0344_peptide [mitochondrion]. Importing PAS_chr2-1_0344 into m, no gene assigned.
- PAS_chr2-1_0344_subunit [mitochondrion] => PAS_chr2-1_0344_subunit [cytoplasm]. export PAS_chr2-1_0344 subunit from m, no gene assigned.
- PAS_chr2-1_0344_subunit [mitochondrion] => PAS_chr2-1_0344_subunit [cytoplasm]. export PAS_chr2-1_0344 subunit from m, no gene assigned.
- PAS_chr2-1_0351_peptide [cytoplasm] => PAS_chr2-1_0351_peptide [vacuolar membrane]. Importing PAS_chr2-1_0351 into vm, no gene assigned.
- PAS_chr2-1_0351_subunit [vacuolar membrane] => PAS_chr2-1_0351_subunit [cytoplasm]. export PAS_chr2-1_0351 subunit from vm, no gene assigned.
- PAS_chr2-1_0351_subunit [vacuolar membrane] => PAS_chr2-1_0351_subunit [cytoplasm]. export PAS_chr2-1_0351 subunit from vm, no gene assigned.
- PAS_chr2-1_0359_peptide [cytoplasm] => PAS_chr2-1_0359_peptide [mitochondrion]. Importing PAS_chr2-1_0359 into m, no gene assigned.
- PAS_chr2-1_0359_subunit [mitochondrion] => PAS_chr2-1_0359_subunit [cytoplasm]. export PAS_chr2-1_0359 subunit from m, no gene assigned.
- PAS_chr2-1_0359_subunit [mitochondrion] => PAS_chr2-1_0359_subunit [cytoplasm]. export PAS_chr2-1_0359 subunit from m, no gene assigned.
- PAS_chr2-1_0363_peptide [cytoplasm] => PAS_chr2-1_0363_peptide [mitochondrion]. Importing PAS_chr2-1_0363 into m, no gene assigned.
- PAS_chr2-1_0363_subunit [mitochondrion] => PAS_chr2-1_0363_subunit [cytoplasm]. export PAS_chr2-1_0363 subunit from m, no gene assigned.
- PAS_chr2-1_0363_subunit [mitochondrion] => PAS_chr2-1_0363_subunit [cytoplasm]. export PAS_chr2-1_0363 subunit from m, no gene assigned.
- PAS_chr2-1_0383_peptide [cytoplasm] => PAS_chr2-1_0383_peptide [mitochondrion]. Importing PAS_chr2-1_0383 into m, no gene assigned.
- PAS_chr2-1_0383_subunit [mitochondrion] => PAS_chr2-1_0383_subunit [cytoplasm]. export PAS_chr2-1_0383 subunit from m, no gene assigned.
- PAS_chr2-1_0383_subunit [mitochondrion] => PAS_chr2-1_0383_subunit [cytoplasm]. export PAS_chr2-1_0383 subunit from m, no gene assigned.
- PAS_chr2-1_0395_peptide [cytoplasm] => PAS_chr2-1_0395_peptide [nucleus]. Importing PAS_chr2-1_0395 into n, no gene assigned.
- PAS_chr2-1_0395_subunit [nucleus] => PAS_chr2-1_0395_subunit [cytoplasm]. export PAS_chr2-1_0395 subunit from n, no gene assigned.
- PAS_chr2-1_0395_subunit [nucleus] => PAS_chr2-1_0395_subunit [cytoplasm]. export PAS_chr2-1_0395 subunit from n, no gene assigned.
- PAS_chr2-1_0396_peptide [cytoplasm] => PAS_chr2-1_0396_peptide [mitochondrion]. Importing PAS_chr2-1_0396 into m, no gene assigned.
- PAS_chr2-1_0396_subunit [mitochondrion] => PAS_chr2-1_0396_subunit [cytoplasm]. export PAS_chr2-1_0396 subunit from m, no gene assigned.
- PAS_chr2-1_0396_subunit [mitochondrion] => PAS_chr2-1_0396_subunit [cytoplasm]. export PAS_chr2-1_0396 subunit from m, no gene assigned.
- PAS_chr2-1_0400_peptide [cytoplasm] => PAS_chr2-1_0400_peptide [mitochondrion]. Importing PAS_chr2-1_0400 into m, no gene assigned.
- PAS_chr2-1_0400_subunit [mitochondrion] => PAS_chr2-1_0400_subunit [cytoplasm]. export PAS_chr2-1_0400 subunit from m, no gene assigned.
- PAS_chr2-1_0400_subunit [mitochondrion] => PAS_chr2-1_0400_subunit [cytoplasm]. export PAS_chr2-1_0400 subunit from m, no gene assigned.
- 10 H2O [cytoplasm] + 10 ATP [cytoplasm] + PAS_chr2-1_0409_translocate_3 [cytoplasm] => 10 H+ [cytoplasm] + 10 Phosphate [cytoplasm] + 10 ADP [cytoplasm] + PAS_chr2-1_0409 [endoplasmic reticulum]. PAS_chr2-1_0409_Post_translation_PSTA_sec_BIP_NEFS_complex, no gene assigned.
- H2O [cytoplasm] + PAS_chr2-1_0409_translocate_3 [cytoplasm] => PAS_chr2-1_0409 [endoplasmic reticulum] + PAS_chr2-1_0409_sp [endoplasmic reticulum]. PAS_chr2-1_0409_Signal peptidase, no gene assigned.
- PAS_chr2-1_0409_sp [endoplasmic reticulum] => PAS_chr2-1_0409_sp [cytoplasm]. PAS_chr2-1_0409_export sp to cytosol, no gene assigned.
- 8 Ubiquitin_for_Transfer [cytoplasm] + PAS_chr2-1_0409_misf_G5 [endoplasmic reticulum] => 8 Ubiquitin [cytoplasm] + PAS_chr2-1_0409_misf_G6 [cytoplasm]. PAS_chr2-1_0409_ERADM_sec_Sbh1p_Sss1p_Ssh1p_Cdc48p_Ubx2p_Ufd1p_Npl4p_complex, no gene assigned.
- PAS_chr2-1_0409_COP_coated [endoplasmic reticulum] => PAS_chr2-1_0409_COP_coated [cytoplasm]. PAS_chr2-1_0409_COPII_common_ERGLA_Sec12p_Sar1p_Sec23p_Sec24p_Erv29p COPII formation, no gene assigned.
- H2O [cytoplasm] + GTP [cytoplasm] + PAS_chr2-1_0409_COP_coated [cytoplasm] => H+ [cytoplasm] + Phosphate [cytoplasm] + GDP [cytoplasm] + PAS_chr2-1_0409 [Golgi]. PAS_chr2-1_0409_COPII_common_ERGLA_Ypt1p_Uso1p_bug1p_Bet3p_Bet5p_Trs20p_Trs23p_Trs31p_Trs33p COPII fusion, no gene assigned.
- 2 H2O [cytoplasm] + 2 GTP [cytoplasm] + PAS_chr2-1_0409_mature [Golgi] => 2 H+ [cytoplasm] + 2 Phosphate [cytoplasm] + 2 GDP [cytoplasm] + PAS_chr2-1_0409_mature_COPI_G1 [cytoplasm]. PAS chr2-1 0409 mature GLER COPI formation Arf1p Gea2p Rer1p Erd2p Cop1p Sec26p Sec27p Sec21p Ret2p Sec28p Ret3p, no gene assigned.
- PAS_chr2-1_0409_mature_COPI_G1 [cytoplasm] => PAS_chr2-1_0409_mature [endoplasmic reticulum]. PAS chr2-1 0409 mature GLER COPI uncoating and fission Rer1p Ret2p Cop1p Sec27p Sec21p Bet1p, no gene assigned.
- PAS_chr2-1_0409_mature [endoplasmic reticulum] => PAS_chr2-1_0409_folding [endoplasmic reticulum membrane]. PAS_chr2-1_0409_mature_GLER3_final demand, no gene assigned.
- PAS_chr2-1_0409_folding [endoplasmic reticulum membrane] => EPISTESTH_Ppe_no_1_fwd_complex [cytoplasm]. EPISTESTH_Ppe_no_1_fwd_complex_formation, no gene assigned.
- PAS_chr2-1_0409_folding [endoplasmic reticulum membrane] => ERGSTESTH_Ppe_no_1_fwd_complex [cytoplasm]. ERGSTESTH_Ppe_no_1_fwd_complex_formation, no gene assigned.
- PAS_chr2-1_0409_folding [endoplasmic reticulum membrane] => FECOSTESTH_Ppe_no_1_fwd_complex [cytoplasm]. FECOSTESTH_Ppe_no_1_fwd_complex_formation, no gene assigned.
- PAS_chr2-1_0409_folding [endoplasmic reticulum membrane] => LANOSTESTH_Ppe_no_1_fwd_complex [cytoplasm]. LANOSTESTH_Ppe_no_1_fwd_complex_formation, no gene assigned.
- PAS_chr2-1_0409_folding [endoplasmic reticulum membrane] => ZYMSTESTH_Ppe_no_1_fwd_complex [cytoplasm]. ZYMSTESTH_Ppe_no_1_fwd_complex_formation, no gene assigned.
- PAS_chr2-1_0409_folding [endoplasmic reticulum membrane] => ZYMSTESTH_PP_no_2_fwd_complex [cytoplasm]. ZYMSTESTH_PP_no_2_fwd_complex_formation, no gene assigned.
- PAS_chr2-1_0409_folding [endoplasmic reticulum membrane] => EPISTESTH_PP_no_2_fwd_complex [cytoplasm]. EPISTESTH_PP_no_2_fwd_complex_formation, no gene assigned.
- PAS_chr2-1_0409_folding [endoplasmic reticulum membrane] => ERGSTESTH_PP_no_2_fwd_complex [cytoplasm]. ERGSTESTH_PP_no_2_fwd_complex_formation, no gene assigned.
- PAS_chr2-1_0409_folding [endoplasmic reticulum membrane] => FECOSTESTH_PP_no_2_fwd_complex [cytoplasm]. FECOSTESTH_PP_no_2_fwd_complex_formation, no gene assigned.
- PAS_chr2-1_0409_folding [endoplasmic reticulum membrane] => LANOSTESTH_PP_no_2_fwd_complex [cytoplasm]. LANOSTESTH_PP_no_2_fwd_complex_formation, no gene assigned.
- 9 H2O [cytoplasm] + 9 ATP [cytoplasm] + PAS_chr2-1_0419_translocate_3 [cytoplasm] => 9 H+ [cytoplasm] + 9 Phosphate [cytoplasm] + 9 ADP [cytoplasm] + PAS_chr2-1_0419 [endoplasmic reticulum]. PAS_chr2-1_0419_Post_translation_PSTA_sec_BIP_NEFS_complex, no gene assigned.
- H2O [cytoplasm] + PAS_chr2-1_0419_translocate_3 [cytoplasm] => PAS_chr2-1_0419 [endoplasmic reticulum] + PAS_chr2-1_0419_sp [endoplasmic reticulum]. PAS_chr2-1_0419_Signal peptidase, no gene assigned.
- PAS_chr2-1_0419_sp [endoplasmic reticulum] => PAS_chr2-1_0419_sp [cytoplasm]. PAS_chr2-1_0419_export sp to cytosol, no gene assigned.
- 8 Ubiquitin_for_Transfer [cytoplasm] + PAS_chr2-1_0419_OG_M1_M9_misf_G5 [endoplasmic reticulum] => 8 Ubiquitin [cytoplasm] + PAS_chr2-1_0419_OG_M1_M9_misf_G6 [cytoplasm]. PAS_chr2-1_0419_OG_M1_M9_Survaliancecplx formation of misfoled protein_Yos9p_Hrd1p_Hrd3p, no gene assigned.
- PAS_chr2-1_0419_OG_M1_M9_misf_G6 [cytoplasm] => 4 N-Acetyl-D-glucosamine 1-phosphate [cytoplasm] + 15 D-Mannose [endoplasmic reticulum] + PAS_chr2-1_0419_misfolding [cytoplasm]. PAS chr2-1 0419 OG M1 M9 ERAD sec Dsk2p Rad23p Png1p Uba1p complex, no gene assigned.
- PAS_chr2-1_0419_OG_M1_M8_COP_coated [endoplasmic reticulum] => PAS_chr2-1_0419_OG_M1_M8_COP_coated [cytoplasm]. PAS_chr2-1_0419_OG_M1_M8_COPII_common_ERGLA_Sec12p_Sar1p_Sec23p_Sec24p_Erv29p COPII formation, no gene assigned.
- H2O [cytoplasm] + GTP [cytoplasm] + PAS_chr2-1_0419_OG_M1_M8_COP_coated [cytoplasm] => H+ [cytoplasm] + Phosphate [cytoplasm] + GDP [cytoplasm] + PAS_chr2-1_0419_OG_M1_M8 [Golgi]. PAS_chr2-1_0419_OG_M1_M8_COPII_common_ERGLA_Ypt1p_Uso1p_bug1p_Bet3p_Bet5p_Trs20p_Trs23p_Trs31p_Trs33p COPII fusion, no gene assigned.
- PAS_chr2-1_0419_OG_M1_M8_GNG_G4_GOG_G1_mature [Golgi] => PAS_chr2-1_0419_folding [mitochondrion]. PAS chr2-1 0419 OG M1 M8 GNG G4 GOG G1 mature transportFromGolgiToOthercompartment, no gene assigned.
- PAS_chr2-1_0419_folding [mitochondrion] => NADtm_no_1_fwd_complex [cytoplasm]. NADtm_no_1_fwd_complex_formation, no gene assigned.
- PAS_chr2-1_0419_folding [mitochondrion] => NADtm_no_1_rvs_complex [cytoplasm]. NADtm_no_1_rvs_complex_formation, no gene assigned.
- 11 H2O [cytoplasm] + 11 ATP [cytoplasm] + PAS_chr2-1_0423_translocate_3 [cytoplasm] => 11 H+ [cytoplasm] + 11 Phosphate [cytoplasm] + 11 ADP [cytoplasm] + PAS_chr2-1_0423 [endoplasmic reticulum]. PAS_chr2-1_0423_Post_translation_PSTA_sec_BIP_NEFS_complex, no gene assigned.
- H2O [cytoplasm] + PAS_chr2-1_0423_translocate_3 [cytoplasm] => PAS_chr2-1_0423 [endoplasmic reticulum] + PAS_chr2-1_0423_sp [endoplasmic reticulum]. PAS_chr2-1_0423_Signal peptidase, no gene assigned.
- PAS_chr2-1_0423_sp [endoplasmic reticulum] => PAS_chr2-1_0423_sp [cytoplasm]. PAS_chr2-1_0423_export sp to cytosol, no gene assigned.
- 8 Ubiquitin_for_Transfer [cytoplasm] + PAS_chr2-1_0423_misf_G5 [endoplasmic reticulum] => 8 Ubiquitin [cytoplasm] + PAS_chr2-1_0423_misf_G6 [cytoplasm]. PAS_chr2-1_0423_ERADM_sec_Sbh1p_Sss1p_Ssh1p_Cdc48p_Ubx2p_Ufd1p_Npl4p_complex, no gene assigned.
- PAS_chr2-1_0423_COP_coated [endoplasmic reticulum] => PAS_chr2-1_0423_COP_coated [cytoplasm]. PAS_chr2-1_0423_COPII_common_ERGLA_Sec12p_Sar1p_Sec23p_Sec24p_Erv29p COPII formation, no gene assigned.
- H2O [cytoplasm] + GTP [cytoplasm] + PAS_chr2-1_0423_COP_coated [cytoplasm] => H+ [cytoplasm] + Phosphate [cytoplasm] + GDP [cytoplasm] + PAS_chr2-1_0423 [Golgi]. PAS_chr2-1_0423_COPII_common_ERGLA_Ypt1p_Uso1p_bug1p_Bet3p_Bet5p_Trs20p_Trs23p_Trs31p_Trs33p COPII fusion, no gene assigned.
- 2 H2O [cytoplasm] + 2 GTP [cytoplasm] + PAS_chr2-1_0423_mature [Golgi] => 2 H+ [cytoplasm] + 2 Phosphate [cytoplasm] + 2 GDP [cytoplasm] + PAS_chr2-1_0423_mature_COPI_G1 [cytoplasm]. PAS chr2-1 0423 mature GLER COPI formation Arf1p Gea2p Rer1p Erd2p Cop1p Sec26p Sec27p Sec21p Ret2p Sec28p Ret3p, no gene assigned.
- PAS_chr2-1_0423_mature_COPI_G1 [cytoplasm] => PAS_chr2-1_0423_mature [endoplasmic reticulum]. PAS chr2-1 0423 mature GLER COPI uncoating and fission Rer1p Ret2p Cop1p Sec27p Sec21p Bet1p, no gene assigned.
- PAS_chr2-1_0423_mature [endoplasmic reticulum] => PAS_chr2-1_0423_folding [endoplasmic reticulum membrane]. PAS_chr2-1_0423_mature_GLER3_final demand, no gene assigned.
- H2O [cytoplasm] + PAS_chr2-1_0454_translocate_3 [cytoplasm] => PAS_chr2-1_0454 [endoplasmic reticulum] + PAS_chr2-1_0454_sp [endoplasmic reticulum]. PAS_chr2-1_0454 Signal peptidase, no gene assigned.
- PAS_chr2-1_0454_sp [endoplasmic reticulum] => PAS_chr2-1_0454_sp [cytoplasm]. PAS_chr2-1_0454_export sp to cytosol, no gene assigned.
- 8 Ubiquitin_for_Transfer [cytoplasm] + PAS_chr2-1_0454_misf_G5 [endoplasmic reticulum] => 8 Ubiquitin [cytoplasm] + PAS_chr2-1_0454_misf_G6 [cytoplasm]. PAS_chr2-1_0454_Survaliancecplx formation of misfoled protein_Yos9p_Hrd1p_Hrd3p, no gene assigned.
- PAS_chr2-1_0454_COP_coated [endoplasmic reticulum] => PAS_chr2-1_0454_COP_coated [cytoplasm]. PAS_chr2-1_0454_COPII_common_ERGLA_Sec12p_Sar1p_Sec23p_Sec24p_Erv29p COPII formation, no gene assigned.
- H2O [cytoplasm] + GTP [cytoplasm] + PAS_chr2-1_0454_COP_coated [cytoplasm] => H+ [cytoplasm] + Phosphate [cytoplasm] + GDP [cytoplasm] + PAS_chr2-1_0454 [Golgi]. PAS_chr2-1_0454_COPII_common_ERGLA_Ypt1p_Uso1p_Bet3p_Bet5p_Trs20p_Trs23p_Trs31p_Trs33p COPII fusion, no gene assigned.